One subsystem of bin_196 (David-Lee86/min-com-choc), a genome-scale metabolic model of an organism or community that the file does not name: 3 reactions and 7 genes.

1. L-Idonate:NAD oxidoreductase
   L-idonate + NAD(P)+ <=> 5-dehydro-D-gluconate + NAD(P)H + H+  (cytosol)
   Genes: bin_196_contig58_2325_2909_-

2. D-Gluconate:NAD+ 5-oxidoreductase
   D-gluconate + NAD(P)+ <=> 5-dehydro-D-gluconate + NAD(P)H + H+  (cytosol)
   Genes: (bin_196_contig137_11387_11926_-) or (bin_196_contig22_5689_5814_-) or (bin_196_contig22_5246_5425_-) or (bin_196_contig22_5839_5985_-)

3. ATP:D-Gluconate 6-phosphotransferase
   ATP + D-gluconate => H+ + D-gluconate 6-phosphate + ADP  (cytosol)
   Genes: (bin_196_contig133_35338_35502_-) or (bin_196_contig133_35063_35329_-)

Genes: bin_196_contig58_2325_2909_-, bin_196_contig137_11387_11926_-, bin_196_contig22_5689_5814_-, bin_196_contig22_5246_5425_-, bin_196_contig22_5839_5985_-, bin_196_contig133_35338_35502_-, bin_196_contig133_35063_35329_-

Subsystem: L-idonate degradation